Organism: Saccharomyces cerevisiae S288C
Source: YMDB

## Proteins
Probable 1-acyl-sn-glycerol-3-phosphate acyltransferase (SLC1, YDL052C, P33333); Glycerol-3-phosphate O-acyltransferase 1 (GPT1, YBL011W, P32784); Glycerol-3-phosphate O-acyltransferase 2 (GPT2, YKR067W, P36148); Lysophospholipid acyltransferase (ALE1, YOR175C, Q08548); CDP-diacylglycerol--glycerol-3-phosphate 3-phosphatidyltransferase (PGS1, YCL004W, P25578); Phosphatidate cytidylyltransferase (CDS1, YBR029C, P38221); Cardiolipin synthase (CRD1, YDL142C, Q07560); Lipase 5 (TGL5, YOR081C, Q12043); Lipase 4 (TGL4, YKR089C, P36165); Phosphatidylglycerophosphatase GEP4, mitochondrial (GEP4, YHR100C, P38812); Taz1p (N1NWI7); Cld1p (N1P9W4); Mitochondrial distribution and morphology protein 35 (MDM35, YKL053C-A, O60200); Mitochondrial distribution and morphology protein 10 (MDM10, YAL010C, P18409); Maintenance of mitochondrial morphology protein 1 (MMM1, YLL006W, P41800); Mitochondrial distribution and morphology protein 34 (MDM34, YGL219C, P53083); Phosphatidate cytidylyltransferase, mitochondrial (TAM41, YGR046W, P53230); Protein UPS1, mitochondrial (UPS1, YLR193C, Q05776); Lysophosphatidic acid:oleoyl-CoA acyltransferase 1 (LOA1, YPR139C, Q06508); Mitochondrial distribution and morphology protein 12 (MDM12, YOL009C, Q92328)

## Metabolites
Coenzyme A; Glycerol 3-phosphate; Pyrophosphate; LPA(16:0/0:0); Cytidine triphosphate; Palmityl-CoA; Dihydroxyacetone phosphate; Cytidine monophosphate; NADPH; NADP; hexadec-2-enoyl-CoA; palmitoyl-CoA; hydron; water; phosphate; PA(16:0/16:1(9Z)); CL(12:0/15:1(9Z)/18:1(9Z)/25:1(11Z)); 1-MLCL(0:0/12:0/15:1(9Z)/18:1(9Z)); 2-MLCL(12:0/15:1(9Z)/18:1(9Z)/0:0); CDP-DG(12:0/15:1(9Z)); CDP-DG(18:1(9Z)/25:1(11Z)); PA(12:0/15:1(9Z)); PGP(16:0/16:0); PG(16:0/16:0); Glycerone phosphate

## Reactions of these enzymes among the pathway's metabolites
1. PA(12:0/15:1(9Z)) + Hydrogen Ion + Cytidine triphosphate => Pyrophosphate + CDP-DG(12:0/15:1(9Z)); enzyme: Phosphatidate cytidylyltransferase (CDS1), Phosphatidate cytidylyltransferase, mitochondrial (TAM41)
2. CDP-DG(12:0/15:1(9Z)) + Glycerol 3-phosphate => PGP(16:0/16:0) + Hydrogen Ion + Cytidine monophosphate; enzyme: CDP-diacylglycerol--glycerol-3-phosphate 3-phosphatidyltransferase (PGS1)
3. PGP(16:0/16:0) + water => phosphate + PG(16:0/16:0); enzyme: Phosphatidylglycerophosphatase GEP4, mitochondrial (GEP4)
4. PG(16:0/16:0) + CDP-DG(18:1(9Z)/25:1(11Z)) => Cytidine monophosphate + Hydrogen Ion + CL(12:0/15:1(9Z)/18:1(9Z)/25:1(11Z)); enzyme: Cardiolipin synthase (CRD1)
5. CL(12:0/15:1(9Z)/18:1(9Z)/25:1(11Z)) => 1-MLCL(0:0/12:0/15:1(9Z)/18:1(9Z)); enzyme: Cld1p (N1P9W4)
6. 2-MLCL(12:0/15:1(9Z)/18:1(9Z)/0:0) => CL(12:0/15:1(9Z)/18:1(9Z)/25:1(11Z)); enzyme: Taz1p (N1NWI7)

Pathway: Cardiolipin Biosynthesis CL(12:0/15:1(9Z)/18:1(9Z)/25:1(11Z)) (PW007126)